# Cardiolipin Biosynthesis CL(16:0/20:4(5Z,8Z,11Z,14Z)/16:0/20:2(11Z,14Z)) (SMP0207400)

Organism: Homo sapiens
Category: Metabolite Pathway / Metabolic

## Reactions among these elements
1. Dihydroxyacetone phosphate + NADH => Glycerol 3-phosphate + NAD; enzyme: Glycerol-3-phosphate dehydrogenase [NAD(+)], cytoplasmic (GPD1)
2. LysoPA(16:0/0:0) + Arachidonyl-CoA => PA(16:0/20:4(5Z,8Z,11Z,14Z)) + Coenzyme A; enzyme: 1-Acyl-sn-glycerol-3-phosphate acyltransferase epsilon (AGPAT5)
3. Cytidine triphosphate + PA(16:0/20:4(5Z,8Z,11Z,14Z)) => Pyrophosphate + CDP-DG(16:0/20:4(5Z,8Z,11Z,14Z)); enzyme: Phosphatidate cytidylyltransferase 2 (CDS2)
4. CDP-DG(16:0/20:4(5Z,8Z,11Z,14Z)) + Glycerol 3-phosphate => PGP(16:0/20:4(5Z,8Z,11Z,14Z)) + Cytidine monophosphate; enzyme: CDP-diacylglycerol--glycerol-3-phosphate 3-phosphatidyltransferase, mitochondrial (PGS1)

## Proteins
Glycerol-3-phosphate dehydrogenase [NAD(+)], cytoplasmic (GPD1, P21695); 1-Acyl-sn-glycerol-3-phosphate acyltransferase epsilon (AGPAT5, Q9NUQ2); Phosphatidate cytidylyltransferase 2 (CDS2, O95674); CDP-diacylglycerol--glycerol-3-phosphate 3-phosphatidyltransferase, mitochondrial (PGS1, Q32NB8); Phosphatidylglycerophosphatase and protein-tyrosine phosphatase 1 (PTPMT1, Q8WUK0); Cardiolipin synthase (CRLS1, Q9UJA2); Glycerol-3-phosphate acyltransferase

## Genes in the diagram
GPAM

## Metabolites
Arachidonyl-CoA; CDP-DG(16:0/20:4(5Z,8Z,11Z,14Z)); Coenzyme A; Cytidine monophosphate; Cytidine triphosphate; Dihydroxyacetone phosphate; Glycerol 3-phosphate; Hydrogen Ion; LysoPA(16:0/0:0); NAD; NADH; PA(16:0/20:4(5Z,8Z,11Z,14Z)); PG(16:0/16:0); PGP(16:0/20:4(5Z,8Z,11Z,14Z)); Phosphate; Pyrophosphate; Water

## Summary
Cardiolipin (CL) is an important component of the inner mitochondrial membrane where it constitutes about 20% of the total lipid composition. It is essential for the optimal function of numerous enzymes that are involved in mitochondrial energy metabolism (Wikipedia). Cardiolipin biosynthesis occurs mainly in the mitochondria, but there also exists an alternative synthesis route for CDP-diacylglycerol that takes place in the endoplasmic reticulum. This second route may supplement this pathway. All membrane-localized enzymes are coloured dark green in the image. First, dihydroxyacetone phosphate (or glycerone phosphate) from glycolysis is used by the cytosolic enzyme glycerol-3-phosphate dehydrogenase [NAD(+)] to synthesize sn-glycerol 3-phosphate. Second, the mitochondrial outer membrane enzyme glycerol-3-phosphate acyltransferase esterifies an acyl-group to the sn-1 position of sn-glycerol 3-phosphate to form 1-acyl-sn-glycerol 3-phosphate (lysophosphatidic acid or LPA). Third, the enzyme 1-acyl-sn-glycerol-3-phosphate acyltransferase converts LPA into phosphatidic acid (PA or 1,2-diacyl-sn-glycerol 3-phosphate) by esterifying an acyl-group to the sn-2 position of the glycerol backbone. PA is then transferred to the inner mitochondrial membrane to continue cardiolipin synthesis. Fourth, magnesium-dependent phosphatidate cytidylyltransferase catalyzes the conversion of PA into CDP-diacylglycerol. Fifth, CDP-diacylglycerol--glycerol-3-phosphate 3-phosphatidyltransferase synthesizes phosphatidylglycerophosphate (PGP). Sixth, phosphatidylglycerophosphatase and protein-tyrosine phosphatase dephosphorylates PGP to form phosphatidylglycerol (PG). Last, cardiolipin synthase catalyzes the synthesis of cardiolipin by transferring a phosphatidyl group from a second CDP-diacylglycerol to PG. It requires a divalent metal cation cofactor.

## References
PMID 16678169, PMID 21173190, PMID 22409430, PMID 18238778, PMID 16460752, PMID 24549054, PMID 7772607, PMID 14702039, PMID 17974005